PWY-8425 in an organism or community that the file does not name
Subsystem of R_gnavus (DriesClose/Validation-PaRMMoSaHN), a genome-scale metabolic model of an organism or community that the file does not name. It holds 9 reactions and 2 genes.

- NADP + (R)-3-Hydroxyacyl-CoA ⇌ H+ + NADPH + 3-Oxoacyl-CoA in the cytosol. (3R)-3-Hydroxyacyl-CoA:NADP+ oxidoreductase (EC 1.1.1.36), encoded by BPNJPA_11620 or BPNJPA_12685.
- NAD + M_3_Hydroxybutyryl_CoA ⇌ 2 H+ + NADH + Acetoacetyl-CoA in the cytosol. 3_Hydroxybutyryl_CoA_reductase (EC 1.1.1.36), encoded by BPNJPA_11620 or BPNJPA_12685.
- H+ + NADPH + Acetoacetyl-CoA → NADP + (R)-3-Hydroxybutanoyl-CoA in the cytosol. (R)-3-Hydroxybutanoyl-CoA:NADP+ oxidoreductase (EC 1.1.1.36), encoded by BPNJPA_11620 or BPNJPA_12685.
- 2 H+ + NADPH + Acetoacetyl-CoA → NADP + 3-Hydroxybutanoyl-CoA in the cytosol. (S)-3-Hydroxybutanoyl-CoA:NADP+ oxidoreductase (EC 1.1.1.36), encoded by BPNJPA_11620 or BPNJPA_12685.
- H+ + NADPH + 3-Oxodecanoyl-CoA ⇌ NADP + (R)-Hydroxydecanoyl-CoA in the cytosol. (3R)-3-Hydroxyacyl-CoA:NADP+ oxidoreductase (EC 1.1.1.36), encoded by BPNJPA_11620 or BPNJPA_12685.
- H+ + NADPH + 3-Oxododecanoyl-CoA ⇌ NADP + (R)-3-Hydroxydodecanoyl-CoA in the cytosol. (R)-Hydroxyacyl-CoA:NADP oxidoreductase (EC 1.1.1.36), encoded by BPNJPA_11620 or BPNJPA_12685.
- H+ + NADPH + 3-Oxotetradecanoyl-CoA ⇌ NADP + (R)-3-hydroxytetradecanoyl-coa in the cytosol. (3R)-3-Hydroxyacyl-CoA:NADP+ oxidoreductase (EC 1.1.1.36), encoded by BPNJPA_11620 or BPNJPA_12685.
- H+ + NADPH + 3-Oxohexanoyl-CoA ⇌ NADP + (R)-Hydroxyhexanoyl-CoA in the cytosol. (3R)-3-Hydroxyacyl-CoA:NADP+ oxidoreductase (EC 1.1.1.36), encoded by BPNJPA_11620 or BPNJPA_12685.
- H+ + NADPH + 3-Oxooctanoyl-CoA ⇌ NADP + (R)-Hydroxyoctanoyl-CoA in the cytosol. (3R)-3-Hydroxyacyl-CoA:NADP+ oxidoreductase (EC 1.1.1.36), encoded by BPNJPA_11620 or BPNJPA_12685.